KBase model GCF_001767275.1: Benzoate degradation
Organism: Pediococcus acidilactici
4 reactions and 2 genes.
The model file names no subsystems; reactions are grouped by the subsystem or pathway that their identifiers have in BiGG, VMH, KEGG or MetaCyc, so a group may be only a fragment of its pathway.

- H+ + 4-Carboxymuconolactone => CO2 + 3-oxoadipate-enol-lactone in the cytosol. 4-Carboxymuconolactone carboxy-lyase (EC 4.1.1.44), encoded by A4V11_RS05900.
- 2-Hydroxymuconate => 4-Oxalocrotonate in the cytosol. 4-oxalocrotonate tautomerase (EC 5.3.2.-, 5.3.2.6), encoded by A4V11_RS01535.
- H2O + NADP + Protocatechuate => NADPH + O2 + H+ + 4-Hydroxybenzoate in the cytosol. 4-hydroxybenzoate,NADPH:oxygen oxidoreductase (3-hydroxylating) (EC 1.14.13.2, 1.14.13.33), no gene assigned.
- H+ + Protocatechuate => CO2 + Catechol in the cytosol. 3,4-dihydroxybenzoate carboxy-lyase (catechol-forming) (EC 4.1.1.63), no gene assigned.